One subsystem of iCre1355_hetero (FarukEfe/McMasterU-iGEM-2025-Modelling), a genome-scale metabolic model of Chlamydomonas reinhardtii: 14 reactions and 12 genes.

reaction | equation | compartment | EC | gene rule | PMID
GDP-mannose 3,5-epimerase | GDP-D-mannose <=> GDP-L-galactose | cytosol | - | Cre01.g019250.t1.2 | -
GDP-mannose 3,5-epimerase | GDP-L-gulose <=> GDP-L-galactose | cytosol | - | Cre01.g019250.t1.2 | -
GDP-L-galactose phosphorylase | GDP-L-galactose + Phosphate => alpha-D-Galactose 1-phosphate + GDP + H+ | cytosol | - | Cre13.g588150.t1.2 | -
L-galactose-1-phosphate phosphohydrolase | alpha-D-Galactose 1-phosphate + H2O => D-Galactose + Phosphate | cytosol | - | Cre06.g278202.t1.1 | -
L-galactose:NAD+ 1-oxidoreductase | D-Galactose + NAD+ => L-Galactono-1,4-lactone + NADH + H+ | cytosol | 1.1.1.21 | Cre14.g630400.t1.2 | -
GDP-mannose 3,5-epimerase | GDP-D-mannose <=> GDP-L-gulose | cytosol | - | Cre01.g019250.t1.2 | -
UDP-glucuronate glucuronohydrolase | UDP-D-glucuronate + H2O => UDP + D-Glucuronate + H+ | cytosol | - | Cre07.g322884.t1.2 or Cre07.g322884.t2.1 | -
L-Galactono-1,4-lactone:ferricytochrome-c oxidoreductase | L-Galactono-1,4-lactone + 2 Ferricytochrome c => Ascorbate + 2 Ferrocytochrome c + 3 H+ | mitochondria | - | Cre13.g567100.t1.1 | -
NADH:monodehydroascorbate oxidoreductase | NAD+ + 2 Ascorbate + H+ <=> NADH + 2 Monodehydroascorbate | mitochondria | - | Cre17.g712100.t1.2 | -
Monodehydroascorbate lyase | 2 Monodehydroascorbate <=> Dehydroascorbate + Ascorbate + 2 H+ | mitochondria | - | - | -
Ascorbate:ferricytochrome-c oxidoreductase | Ascorbate + 2 Ferricytochrome c => Dehydroascorbate + 2 Ferrocytochrome c + 2 H+ | mitochondria | - | Cre13.g567100.t1.1 | -
L-ascorbate:hydrogen-peroxide oxidoreductase | Ascorbate + Hydrogen peroxide => Dehydroascorbate + 2 H2O | mitochondria | - | Cre02.g087700.t1.2 or Cre06.g285150.t1.2 | -
L-ascorbate:oxygen oxidoreductase | O2 + 2 Ascorbate => 2 Dehydroascorbate + 2 H2O | thylakoid Lumen | 1.10.3.3 | Cre01.g031500.t1.2 | -
glutathione:dehydroascorbate oxidoreductase | Dehydroascorbate + 2 Reduced glutathione => Oxidized glutathione + Ascorbate | thylakoid Lumen | 1.8.5.1 | Cre10.g456750.t1.2 | -

Subsystem: Ascorbate and aldarate metabolism